GCA_003479805.1 (dienerlab/2026_strain_course): S-methyl-5-thio-alpha-D-ribose 1-phosphate degradation II
Organism: an organism or community that the file does not name
3 reactions and 3 genes.

- MTTL + O-Acetyl-L-homoserine → H+ + L-Methionine + Acetate in the cytosol. O-acetyl-L-homoserine:methanethiol 3-amino-3-carboxypropyltransferase (EC 2.5.1.49), encoded by QUHV01000003_1_80 or QUHV01000012_1_1.
- O-Acetyl-L-homoserine + H2S → Acetate + Homocysteine in the cytosol. O-acetyl-L-homoserine:hydrogen sulfide S-(3-amino-3-carboxypropyl)transferase (EC 2.5.1.49), encoded by QUHV01000003_1_80 or QUHV01000012_1_1.
- O-Acetyl-L-serine + H2S2O3 + trdrd → H+ + Acetate + L-Cysteine + trdox + Sulfite in the cytosol. O3-acetyl-L-serine:thiosulfate 2-amino-2-carboxyethyltransferase (reducing, L-cysteine-forming) (EC 2.5.1.49), encoded by QUHV01000003_1_80 or QUHV01000009_1_7 or QUHV01000012_1_1.